One subsystem of The Consensus Genome-Scale Metabolic Model of Yeast (hongzhonglu/digital_cell_course), a genome-scale metabolic model of Saccharomyces cerevisiae S288C: 188 reactions (part 1 of 2).

1. inositol-P-ceramide B' (C24) [Golgi] SLIME rxn
   inositol-P-ceramide B' (C24) [Golgi] => 0.910264 inositol-P-ceramide backbone [Golgi] + 0.284483 C18:0 chain [cytoplasm] + 0.368644 C24:0 chain [cytoplasm]
   Note: pseudo-reaction part of the SLIMEr formalism (PR #112); units in mg/gDWh

2. lipid chain pseudoreaction
   0.00808584 C16:0 chain + 0.0237302 C16:1 chain + 0.00226632 C18:0 chain + 0.00870664 C18:1 chain => lipid chain  (cytoplasm)
   Note: pseudo-reaction part of the SLIMEr formalism (PR #112); units in mg/gDWh

3. inositol-P-ceramide B' (C26) [Golgi] SLIME rxn
   inositol-P-ceramide B' (C26) [Golgi] => 0.938317 inositol-P-ceramide backbone [Golgi] + 0.284483 C18:0 chain [cytoplasm] + 0.396698 C26:0 chain [cytoplasm]
   Note: pseudo-reaction part of the SLIMEr formalism (PR #112); units in mg/gDWh

4. inositol-P-ceramide C (C24) [Golgi] SLIME rxn
   inositol-P-ceramide C (C24) [Golgi] => 0.926263 inositol-P-ceramide backbone [Golgi] + 0.284483 C18:0 chain [cytoplasm] + 0.368644 C24:0 chain [cytoplasm]
   Note: pseudo-reaction part of the SLIMEr formalism (PR #112); units in mg/gDWh

5. inositol-P-ceramide C (C26) [Golgi] SLIME rxn
   inositol-P-ceramide C (C26) [Golgi] => 0.954317 inositol-P-ceramide backbone [Golgi] + 0.284483 C18:0 chain [cytoplasm] + 0.396698 C26:0 chain [cytoplasm]
   Note: pseudo-reaction part of the SLIMEr formalism (PR #112); units in mg/gDWh

6. inositol-P-ceramide A (C24) [Golgi] SLIME rxn
   inositol-P-ceramide A (C24) [Golgi] => 0.894264 inositol-P-ceramide backbone [Golgi] + 0.284483 C18:0 chain [cytoplasm] + 0.368644 C24:0 chain [cytoplasm]
   Note: pseudo-reaction part of the SLIMEr formalism (PR #112); units in mg/gDWh

7. inositol-P-ceramide A (C26) [Golgi] SLIME rxn
   inositol-P-ceramide A (C26) [Golgi] => 0.922318 inositol-P-ceramide backbone [Golgi] + 0.284483 C18:0 chain [cytoplasm] + 0.396698 C26:0 chain [cytoplasm]
   Note: pseudo-reaction part of the SLIMEr formalism (PR #112); units in mg/gDWh

8. inositol-P-ceramide B (C24) [Golgi] SLIME rxn
   inositol-P-ceramide B (C24) [Golgi] => 0.910264 inositol-P-ceramide backbone [Golgi] + 0.284483 C18:0 chain [cytoplasm] + 0.368644 C24:0 chain [cytoplasm]
   Note: pseudo-reaction part of the SLIMEr formalism (PR #112); units in mg/gDWh

9. inositol-P-ceramide B (C26) [Golgi] SLIME rxn
   inositol-P-ceramide B (C26) [Golgi] => 0.938317 inositol-P-ceramide backbone [Golgi] + 0.284483 C18:0 chain [cytoplasm] + 0.396698 C26:0 chain [cytoplasm]
   Note: pseudo-reaction part of the SLIMEr formalism (PR #112); units in mg/gDWh

10. inositol-P-ceramide D (C24) [Golgi] SLIME rxn
   inositol-P-ceramide D (C24) [Golgi] => 0.942262 inositol-P-ceramide backbone [Golgi] + 0.284483 C18:0 chain [cytoplasm] + 0.368644 C24:0 chain [cytoplasm]
   Note: pseudo-reaction part of the SLIMEr formalism (PR #112); units in mg/gDWh

11. inositol-P-ceramide D (C26) [Golgi] SLIME rxn
   inositol-P-ceramide D (C26) [Golgi] => 0.970316 inositol-P-ceramide backbone [Golgi] + 0.284483 C18:0 chain [cytoplasm] + 0.396698 C26:0 chain [cytoplasm]
   Note: pseudo-reaction part of the SLIMEr formalism (PR #112); units in mg/gDWh

12. inositol phosphomannosylinositol phosphoceramide A (C24) [Golgi] SLIME rxn
   inositol phosphomannosylinositol phosphoceramide A (C24) [Golgi] => 1.29853 inositol phosphomannosylinositol phosphoceramide backbone [Golgi] + 0.284483 C18:0 chain [cytoplasm] + 0.368644 C24:0 chain [cytoplasm]
   Note: pseudo-reaction part of the SLIMEr formalism (PR #112); units in mg/gDWh

13. inositol phosphomannosylinositol phosphoceramide A (C26) [Golgi] SLIME rxn
   inositol phosphomannosylinositol phosphoceramide A (C26) [Golgi] => 1.32658 inositol phosphomannosylinositol phosphoceramide backbone [Golgi] + 0.284483 C18:0 chain [cytoplasm] + 0.396698 C26:0 chain [cytoplasm]
   Note: pseudo-reaction part of the SLIMEr formalism (PR #112); units in mg/gDWh

14. inositol phosphomannosylinositol phosphoceramide B' (C24) [Golgi] SLIME rxn
   inositol phosphomannosylinositol phosphoceramide B' (C24) [Golgi] => 1.31453 inositol phosphomannosylinositol phosphoceramide backbone [Golgi] + 0.284483 C18:0 chain [cytoplasm] + 0.368644 C24:0 chain [cytoplasm]
   Note: pseudo-reaction part of the SLIMEr formalism (PR #112); units in mg/gDWh

15. inositol phosphomannosylinositol phosphoceramide B' (C26) [Golgi] SLIME rxn
   inositol phosphomannosylinositol phosphoceramide B' (C26) [Golgi] => 1.34258 inositol phosphomannosylinositol phosphoceramide backbone [Golgi] + 0.284483 C18:0 chain [cytoplasm] + 0.396698 C26:0 chain [cytoplasm]
   Note: pseudo-reaction part of the SLIMEr formalism (PR #112); units in mg/gDWh

16. inositol phosphomannosylinositol phosphoceramide B (C24) [Golgi] SLIME rxn
   inositol phosphomannosylinositol phosphoceramide B (C24) [Golgi] => 1.31453 inositol phosphomannosylinositol phosphoceramide backbone [Golgi] + 0.284483 C18:0 chain [cytoplasm] + 0.368644 C24:0 chain [cytoplasm]
   Note: pseudo-reaction part of the SLIMEr formalism (PR #112); units in mg/gDWh

17. inositol phosphomannosylinositol phosphoceramide B (C26) [Golgi] SLIME rxn
   inositol phosphomannosylinositol phosphoceramide B (C26) [Golgi] => 1.34258 inositol phosphomannosylinositol phosphoceramide backbone [Golgi] + 0.284483 C18:0 chain [cytoplasm] + 0.396698 C26:0 chain [cytoplasm]
   Note: pseudo-reaction part of the SLIMEr formalism (PR #112); units in mg/gDWh

18. inositol phosphomannosylinositol phosphoceramide C (C24) [Golgi] SLIME rxn
   inositol phosphomannosylinositol phosphoceramide C (C24) [Golgi] => 1.33053 inositol phosphomannosylinositol phosphoceramide backbone [Golgi] + 0.284483 C18:0 chain [cytoplasm] + 0.368644 C24:0 chain [cytoplasm]
   Note: pseudo-reaction part of the SLIMEr formalism (PR #112); units in mg/gDWh

19. inositol phosphomannosylinositol phosphoceramide C (C26) [Golgi] SLIME rxn
   inositol phosphomannosylinositol phosphoceramide C (C26) [Golgi] => 1.35858 inositol phosphomannosylinositol phosphoceramide backbone [Golgi] + 0.284483 C18:0 chain [cytoplasm] + 0.396698 C26:0 chain [cytoplasm]
   Note: pseudo-reaction part of the SLIMEr formalism (PR #112); units in mg/gDWh

20. inositol phosphomannosylinositol phosphoceramide D (C24) [Golgi] SLIME rxn
   inositol phosphomannosylinositol phosphoceramide D (C24) [Golgi] => 1.34653 inositol phosphomannosylinositol phosphoceramide backbone [Golgi] + 0.284483 C18:0 chain [cytoplasm] + 0.368644 C24:0 chain [cytoplasm]
   Note: pseudo-reaction part of the SLIMEr formalism (PR #112); units in mg/gDWh

21. inositol phosphomannosylinositol phosphoceramide D (C26) [Golgi] SLIME rxn
   inositol phosphomannosylinositol phosphoceramide D (C26) [Golgi] => 1.37458 inositol phosphomannosylinositol phosphoceramide backbone [Golgi] + 0.284483 C18:0 chain [cytoplasm] + 0.396698 C26:0 chain [cytoplasm]
   Note: pseudo-reaction part of the SLIMEr formalism (PR #112); units in mg/gDWh

22. mannosylinositol phosphorylceramide B' (C24) [Golgi] SLIME rxn
   mannosylinositol phosphorylceramide B' (C24) [Golgi] => 1.07241 mannosylinositol phosphorylceramide backbone [Golgi] + 0.284483 C18:0 chain [cytoplasm] + 0.368644 C24:0 chain [cytoplasm]
   Note: pseudo-reaction part of the SLIMEr formalism (PR #112); units in mg/gDWh

23. mannosylinositol phosphorylceramide B' (C26) [Golgi] SLIME rxn
   mannosylinositol phosphorylceramide B' (C26) [Golgi] => 1.10046 mannosylinositol phosphorylceramide backbone [Golgi] + 0.284483 C18:0 chain [cytoplasm] + 0.396698 C26:0 chain [cytoplasm]
   Note: pseudo-reaction part of the SLIMEr formalism (PR #112); units in mg/gDWh

24. mannosylinositol phosphorylceramide C (C24) [Golgi] SLIME rxn
   mannosylinositol phosphorylceramide C (C24) [Golgi] => 1.08841 mannosylinositol phosphorylceramide backbone [Golgi] + 0.284483 C18:0 chain [cytoplasm] + 0.368644 C24:0 chain [cytoplasm]
   Note: pseudo-reaction part of the SLIMEr formalism (PR #112); units in mg/gDWh

25. mannosylinositol phosphorylceramide C (C26) [Golgi] SLIME rxn
   mannosylinositol phosphorylceramide C (C26) [Golgi] => 1.11646 mannosylinositol phosphorylceramide backbone [Golgi] + 0.284483 C18:0 chain [cytoplasm] + 0.396698 C26:0 chain [cytoplasm]
   Note: pseudo-reaction part of the SLIMEr formalism (PR #112); units in mg/gDWh

26. mannosylinositol phosphorylceramide A (C24) [Golgi] SLIME rxn
   mannosylinositol phosphorylceramide A (C24) [Golgi] => 1.05641 mannosylinositol phosphorylceramide backbone [Golgi] + 0.284483 C18:0 chain [cytoplasm] + 0.368644 C24:0 chain [cytoplasm]
   Note: pseudo-reaction part of the SLIMEr formalism (PR #112); units in mg/gDWh

27. mannosylinositol phosphorylceramide A (C26) [Golgi] SLIME rxn
   mannosylinositol phosphorylceramide A (C26) [Golgi] => 1.08446 mannosylinositol phosphorylceramide backbone [Golgi] + 0.284483 C18:0 chain [cytoplasm] + 0.396698 C26:0 chain [cytoplasm]
   Note: pseudo-reaction part of the SLIMEr formalism (PR #112); units in mg/gDWh

28. mannosylinositol phosphorylceramide B (C24) [Golgi] SLIME rxn
   mannosylinositol phosphorylceramide B (C24) [Golgi] => 1.07241 mannosylinositol phosphorylceramide backbone [Golgi] + 0.284483 C18:0 chain [cytoplasm] + 0.368644 C24:0 chain [cytoplasm]
   Note: pseudo-reaction part of the SLIMEr formalism (PR #112); units in mg/gDWh

29. mannosylinositol phosphorylceramide B (C26) [Golgi] SLIME rxn
   mannosylinositol phosphorylceramide B (C26) [Golgi] => 1.10046 mannosylinositol phosphorylceramide backbone [Golgi] + 0.284483 C18:0 chain [cytoplasm] + 0.396698 C26:0 chain [cytoplasm]
   Note: pseudo-reaction part of the SLIMEr formalism (PR #112); units in mg/gDWh

30. mannosylinositol phosphorylceramide D (C24) [Golgi] SLIME rxn
   mannosylinositol phosphorylceramide D (C24) [Golgi] => 1.1044 mannosylinositol phosphorylceramide backbone [Golgi] + 0.284483 C18:0 chain [cytoplasm] + 0.368644 C24:0 chain [cytoplasm]
   Note: pseudo-reaction part of the SLIMEr formalism (PR #112); units in mg/gDWh

31. mannosylinositol phosphorylceramide D (C26) [Golgi] SLIME rxn
   mannosylinositol phosphorylceramide D (C26) [Golgi] => 1.13246 mannosylinositol phosphorylceramide backbone [Golgi] + 0.284483 C18:0 chain [cytoplasm] + 0.396698 C26:0 chain [cytoplasm]
   Note: pseudo-reaction part of the SLIMEr formalism (PR #112); units in mg/gDWh

32. 1-phosphatidyl-1D-myo-inositol (1-16:0, 2-16:1) [cytoplasm] SLIME rxn
   1-phosphatidyl-1D-myo-inositol (1-16:0, 2-16:1) => 0.809028 1-phosphatidyl-1D-myo-inositol backbone + 0.256429 C16:0 chain + 0.254413 C16:1 chain  (cytoplasm)
   Note: pseudo-reaction part of the SLIMEr formalism (PR #112); units in mg/gDWh

33. lipid backbone pseudoreaction
   0.0069103 1-phosphatidyl-1D-myo-inositol backbone + 0.0265829 ergosterol + 0.0068058 ergosterol ester backbone + 0.0014801 fatty acid backbone + 0.0059508 phosphatidyl-L-serine backbone + 0.025783 phosphatidylcholine backbone + 0.0069293 phosphatidylethanolamine backbone + 0.0068571 triglyceride backbone => lipid backbone  (cytoplasm)
   Note: pseudo-reaction part of the SLIMEr formalism (PR #112); units in mg/gDWh

34. 1-phosphatidyl-1D-myo-inositol (1-16:1, 2-16:1) [cytoplasm] SLIME rxn
   1-phosphatidyl-1D-myo-inositol (1-16:1, 2-16:1) => 0.807012 1-phosphatidyl-1D-myo-inositol backbone + 0.508826 C16:1 chain  (cytoplasm)
   Note: pseudo-reaction part of the SLIMEr formalism (PR #112); units in mg/gDWh

35. 1-phosphatidyl-1D-myo-inositol (1-18:0, 2-16:1) [cytoplasm] SLIME rxn
   1-phosphatidyl-1D-myo-inositol (1-18:0, 2-16:1) => 0.837082 1-phosphatidyl-1D-myo-inositol backbone + 0.254413 C16:1 chain + 0.284483 C18:0 chain  (cytoplasm)
   Note: pseudo-reaction part of the SLIMEr formalism (PR #112); units in mg/gDWh

36. 1-phosphatidyl-1D-myo-inositol (1-18:1, 2-16:1) [cytoplasm] SLIME rxn
   1-phosphatidyl-1D-myo-inositol (1-18:1, 2-16:1) => 0.835066 1-phosphatidyl-1D-myo-inositol backbone + 0.254413 C16:1 chain + 0.282467 C18:1 chain  (cytoplasm)
   Note: pseudo-reaction part of the SLIMEr formalism (PR #112); units in mg/gDWh

37. 1-phosphatidyl-1D-myo-inositol (1-16:0, 2-18:1) [cytoplasm] SLIME rxn
   1-phosphatidyl-1D-myo-inositol (1-16:0, 2-18:1) => 0.837082 1-phosphatidyl-1D-myo-inositol backbone + 0.256429 C16:0 chain + 0.282467 C18:1 chain  (cytoplasm)
   Note: pseudo-reaction part of the SLIMEr formalism (PR #112); units in mg/gDWh

38. 1-phosphatidyl-1D-myo-inositol (1-16:1, 2-18:1) [cytoplasm] SLIME rxn
   1-phosphatidyl-1D-myo-inositol (1-16:1, 2-18:1) => 0.835066 1-phosphatidyl-1D-myo-inositol backbone + 0.254413 C16:1 chain + 0.282467 C18:1 chain  (cytoplasm)
   Note: pseudo-reaction part of the SLIMEr formalism (PR #112); units in mg/gDWh

39. 1-phosphatidyl-1D-myo-inositol (1-18:0, 2-18:1) [cytoplasm] SLIME rxn
   1-phosphatidyl-1D-myo-inositol (1-18:0, 2-18:1) => 0.865136 1-phosphatidyl-1D-myo-inositol backbone + 0.284483 C18:0 chain + 0.282467 C18:1 chain  (cytoplasm)
   Note: pseudo-reaction part of the SLIMEr formalism (PR #112); units in mg/gDWh

40. 1-phosphatidyl-1D-myo-inositol (1-18:1, 2-18:1) [cytoplasm] SLIME rxn
   1-phosphatidyl-1D-myo-inositol (1-18:1, 2-18:1) => 0.86312 1-phosphatidyl-1D-myo-inositol backbone + 0.564934 C18:1 chain  (cytoplasm)
   Note: pseudo-reaction part of the SLIMEr formalism (PR #112); units in mg/gDWh

41. ergosteryl palmitoleate [endoplasmic reticulum membrane] SLIME rxn
   ergosteryl palmitoleate [endoplasmic reticulum membrane] => 0.633054 ergosterol ester backbone [endoplasmic reticulum membrane] + 0.254413 C16:1 chain [cytoplasm]
   Note: pseudo-reaction part of the SLIMEr formalism (PR #112); units in mg/gDWh

42. ergosteryl oleate [endoplasmic reticulum membrane] SLIME rxn
   ergosteryl oleate [endoplasmic reticulum membrane] => 0.661108 ergosterol ester backbone [endoplasmic reticulum membrane] + 0.282467 C18:1 chain [cytoplasm]
   Note: pseudo-reaction part of the SLIMEr formalism (PR #112); units in mg/gDWh

43. palmitate [cytoplasm] SLIME rxn
   palmitate => 0.255421 fatty acid backbone + 0.256429 C16:0 chain  (cytoplasm)
   Note: pseudo-reaction part of the SLIMEr formalism (PR #112); units in mg/gDWh

44. palmitoleate [cytoplasm] SLIME rxn
   palmitoleate => 0.253405 fatty acid backbone + 0.254413 C16:1 chain  (cytoplasm)
   Note: pseudo-reaction part of the SLIMEr formalism (PR #112); units in mg/gDWh

45. stearate [cytoplasm] SLIME rxn
   stearate => 0.283475 fatty acid backbone + 0.284483 C18:0 chain  (cytoplasm)
   Note: pseudo-reaction part of the SLIMEr formalism (PR #112); units in mg/gDWh

46. oleate [cytoplasm] SLIME rxn
   oleate => 0.281459 fatty acid backbone + 0.282467 C18:1 chain  (cytoplasm)
   Note: pseudo-reaction part of the SLIMEr formalism (PR #112); units in mg/gDWh

47. phosphatidyl-L-serine (1-16:0, 2-16:1) [endoplasmic reticulum membrane] SLIME rxn
   phosphatidyl-L-serine (1-16:0, 2-16:1) [endoplasmic reticulum membrane] => 0.733964 phosphatidyl-L-serine backbone [endoplasmic reticulum membrane] + 0.256429 C16:0 chain [cytoplasm] + 0.254413 C16:1 chain [cytoplasm]
   Note: pseudo-reaction part of the SLIMEr formalism (PR #112); units in mg/gDWh

48. phosphatidyl-L-serine (1-16:1, 2-16:1) [endoplasmic reticulum membrane] SLIME rxn
   phosphatidyl-L-serine (1-16:1, 2-16:1) [endoplasmic reticulum membrane] => 0.731948 phosphatidyl-L-serine backbone [endoplasmic reticulum membrane] + 0.508826 C16:1 chain [cytoplasm]
   Note: pseudo-reaction part of the SLIMEr formalism (PR #112); units in mg/gDWh

49. phosphatidyl-L-serine (1-18:0, 2-16:1) [endoplasmic reticulum membrane] SLIME rxn
   phosphatidyl-L-serine (1-18:0, 2-16:1) [endoplasmic reticulum membrane] => 0.762018 phosphatidyl-L-serine backbone [endoplasmic reticulum membrane] + 0.254413 C16:1 chain [cytoplasm] + 0.284483 C18:0 chain [cytoplasm]
   Note: pseudo-reaction part of the SLIMEr formalism (PR #112); units in mg/gDWh

50. phosphatidyl-L-serine (1-18:1, 2-16:1) [endoplasmic reticulum membrane] SLIME rxn
   phosphatidyl-L-serine (1-18:1, 2-16:1) [endoplasmic reticulum membrane] => 0.760002 phosphatidyl-L-serine backbone [endoplasmic reticulum membrane] + 0.254413 C16:1 chain [cytoplasm] + 0.282467 C18:1 chain [cytoplasm]
   Note: pseudo-reaction part of the SLIMEr formalism (PR #112); units in mg/gDWh

51. phosphatidyl-L-serine (1-16:0, 2-18:1) [endoplasmic reticulum membrane] SLIME rxn
   phosphatidyl-L-serine (1-16:0, 2-18:1) [endoplasmic reticulum membrane] => 0.762018 phosphatidyl-L-serine backbone [endoplasmic reticulum membrane] + 0.256429 C16:0 chain [cytoplasm] + 0.282467 C18:1 chain [cytoplasm]
   Note: pseudo-reaction part of the SLIMEr formalism (PR #112); units in mg/gDWh

52. phosphatidyl-L-serine (1-16:1, 2-18:1) [endoplasmic reticulum membrane] SLIME rxn
   phosphatidyl-L-serine (1-16:1, 2-18:1) [endoplasmic reticulum membrane] => 0.760002 phosphatidyl-L-serine backbone [endoplasmic reticulum membrane] + 0.254413 C16:1 chain [cytoplasm] + 0.282467 C18:1 chain [cytoplasm]
   Note: pseudo-reaction part of the SLIMEr formalism (PR #112); units in mg/gDWh

53. phosphatidyl-L-serine (1-18:0, 2-18:1) [endoplasmic reticulum membrane] SLIME rxn
   phosphatidyl-L-serine (1-18:0, 2-18:1) [endoplasmic reticulum membrane] => 0.790072 phosphatidyl-L-serine backbone [endoplasmic reticulum membrane] + 0.284483 C18:0 chain [cytoplasm] + 0.282467 C18:1 chain [cytoplasm]
   Note: pseudo-reaction part of the SLIMEr formalism (PR #112); units in mg/gDWh

54. phosphatidyl-L-serine (1-18:1, 2-18:1) [endoplasmic reticulum membrane] SLIME rxn
   phosphatidyl-L-serine (1-18:1, 2-18:1) [endoplasmic reticulum membrane] => 0.788056 phosphatidyl-L-serine backbone [endoplasmic reticulum membrane] + 0.564934 C18:1 chain [cytoplasm]
   Note: pseudo-reaction part of the SLIMEr formalism (PR #112); units in mg/gDWh

55. phosphatidylcholine (1-16:0, 2-16:1) [endoplasmic reticulum membrane] SLIME rxn
   phosphatidylcholine (1-16:0, 2-16:1) [endoplasmic reticulum membrane] => 0.732035 phosphatidylcholine backbone [endoplasmic reticulum membrane] + 0.256429 C16:0 chain [cytoplasm] + 0.254413 C16:1 chain [cytoplasm]
   Note: pseudo-reaction part of the SLIMEr formalism (PR #112); units in mg/gDWh

56. phosphatidylcholine (1-16:1, 2-16:1) [endoplasmic reticulum membrane] SLIME rxn
   phosphatidylcholine (1-16:1, 2-16:1) [endoplasmic reticulum membrane] => 0.730019 phosphatidylcholine backbone [endoplasmic reticulum membrane] + 0.508826 C16:1 chain [cytoplasm]
   Note: pseudo-reaction part of the SLIMEr formalism (PR #112); units in mg/gDWh

57. phosphatidylcholine (1-18:0, 2-16:1) [endoplasmic reticulum membrane] SLIME rxn
   phosphatidylcholine (1-18:0, 2-16:1) [endoplasmic reticulum membrane] => 0.744089 phosphatidylcholine backbone [endoplasmic reticulum membrane] + 0.254413 C16:1 chain [cytoplasm] + 0.284483 C18:0 chain [cytoplasm]
   Note: pseudo-reaction part of the SLIMEr formalism (PR #112); units in mg/gDWh

58. phosphatidylcholine (1-18:1, 2-16:1) [endoplasmic reticulum membrane] SLIME rxn
   phosphatidylcholine (1-18:1, 2-16:1) [endoplasmic reticulum membrane] => 0.742074 phosphatidylcholine backbone [endoplasmic reticulum membrane] + 0.254413 C16:1 chain [cytoplasm] + 0.282467 C18:1 chain [cytoplasm]
   Note: pseudo-reaction part of the SLIMEr formalism (PR #112); units in mg/gDWh

59. phosphatidylcholine (1-16:0, 2-18:1) [endoplasmic reticulum membrane] SLIME rxn
   phosphatidylcholine (1-16:0, 2-18:1) [endoplasmic reticulum membrane] => 0.760089 phosphatidylcholine backbone [endoplasmic reticulum membrane] + 0.256429 C16:0 chain [cytoplasm] + 0.282467 C18:1 chain [cytoplasm]
   Note: pseudo-reaction part of the SLIMEr formalism (PR #112); units in mg/gDWh

60. phosphatidylcholine (1-16:1, 2-18:1) [endoplasmic reticulum membrane] SLIME rxn
   phosphatidylcholine (1-16:1, 2-18:1) [endoplasmic reticulum membrane] => 0.758073 phosphatidylcholine backbone [endoplasmic reticulum membrane] + 0.254413 C16:1 chain [cytoplasm] + 0.282467 C18:1 chain [cytoplasm]
   Note: pseudo-reaction part of the SLIMEr formalism (PR #112); units in mg/gDWh

61. phosphatidylcholine (1-18:0, 2-18:1) [endoplasmic reticulum membrane] SLIME rxn
   phosphatidylcholine (1-18:0, 2-18:1) [endoplasmic reticulum membrane] => 0.772143 phosphatidylcholine backbone [endoplasmic reticulum membrane] + 0.284483 C18:0 chain [cytoplasm] + 0.282467 C18:1 chain [cytoplasm]
   Note: pseudo-reaction part of the SLIMEr formalism (PR #112); units in mg/gDWh

62. phosphatidylcholine (1-18:1, 2-18:1) [endoplasmic reticulum membrane] SLIME rxn
   phosphatidylcholine (1-18:1, 2-18:1) [endoplasmic reticulum membrane] => 0.770127 phosphatidylcholine backbone [endoplasmic reticulum membrane] + 0.564934 C18:1 chain [cytoplasm]
   Note: pseudo-reaction part of the SLIMEr formalism (PR #112); units in mg/gDWh

63. phosphatidylethanolamine (1-16:0, 2-16:1) [endoplasmic reticulum membrane] SLIME rxn
   phosphatidylethanolamine (1-16:0, 2-16:1) [endoplasmic reticulum membrane] => 0.689954 phosphatidylethanolamine backbone [endoplasmic reticulum membrane] + 0.256429 C16:0 chain [cytoplasm] + 0.254413 C16:1 chain [cytoplasm]
   Note: pseudo-reaction part of the SLIMEr formalism (PR #112); units in mg/gDWh

64. phosphatidylethanolamine (1-16:1, 2-16:1) [endoplasmic reticulum membrane] SLIME rxn
   phosphatidylethanolamine (1-16:1, 2-16:1) [endoplasmic reticulum membrane] => 0.687939 phosphatidylethanolamine backbone [endoplasmic reticulum membrane] + 0.508826 C16:1 chain [cytoplasm]
   Note: pseudo-reaction part of the SLIMEr formalism (PR #112); units in mg/gDWh

65. phosphatidylethanolamine (1-18:0, 2-16:1) [endoplasmic reticulum membrane] SLIME rxn
   phosphatidylethanolamine (1-18:0, 2-16:1) [endoplasmic reticulum membrane] => 0.718008 phosphatidylethanolamine backbone [endoplasmic reticulum membrane] + 0.254413 C16:1 chain [cytoplasm] + 0.284483 C18:0 chain [cytoplasm]
   Note: pseudo-reaction part of the SLIMEr formalism (PR #112); units in mg/gDWh

66. phosphatidylethanolamine (1-18:1, 2-16:1) [endoplasmic reticulum membrane] SLIME rxn
   phosphatidylethanolamine (1-18:1, 2-16:1) [endoplasmic reticulum membrane] => 0.715992 phosphatidylethanolamine backbone [endoplasmic reticulum membrane] + 0.254413 C16:1 chain [cytoplasm] + 0.282467 C18:1 chain [cytoplasm]
   Note: pseudo-reaction part of the SLIMEr formalism (PR #112); units in mg/gDWh

67. phosphatidylethanolamine (1-16:0, 2-18:1) [endoplasmic reticulum membrane] SLIME rxn
   phosphatidylethanolamine (1-16:0, 2-18:1) [endoplasmic reticulum membrane] => 0.718008 phosphatidylethanolamine backbone [endoplasmic reticulum membrane] + 0.256429 C16:0 chain [cytoplasm] + 0.282467 C18:1 chain [cytoplasm]
   Note: pseudo-reaction part of the SLIMEr formalism (PR #112); units in mg/gDWh

68. phosphatidylethanolamine (1-16:1, 2-18:1) [endoplasmic reticulum membrane] SLIME rxn
   phosphatidylethanolamine (1-16:1, 2-18:1) [endoplasmic reticulum membrane] => 0.715992 phosphatidylethanolamine backbone [endoplasmic reticulum membrane] + 0.254413 C16:1 chain [cytoplasm] + 0.282467 C18:1 chain [cytoplasm]
   Note: pseudo-reaction part of the SLIMEr formalism (PR #112); units in mg/gDWh

69. phosphatidylethanolamine (1-18:0, 2-18:1) [endoplasmic reticulum membrane] SLIME rxn
   phosphatidylethanolamine (1-18:0, 2-18:1) [endoplasmic reticulum membrane] => 0.746062 phosphatidylethanolamine backbone [endoplasmic reticulum membrane] + 0.284483 C18:0 chain [cytoplasm] + 0.282467 C18:1 chain [cytoplasm]
   Note: pseudo-reaction part of the SLIMEr formalism (PR #112); units in mg/gDWh

70. phosphatidylethanolamine (1-18:1, 2-18:1) [endoplasmic reticulum membrane] SLIME rxn
   phosphatidylethanolamine (1-18:1, 2-18:1) [endoplasmic reticulum membrane] => 0.744046 phosphatidylethanolamine backbone [endoplasmic reticulum membrane] + 0.564934 C18:1 chain [cytoplasm]
   Note: pseudo-reaction part of the SLIMEr formalism (PR #112); units in mg/gDWh

71. triglyceride (1-16:0, 2-16:1, 3-16:0) [endoplasmic reticulum membrane] SLIME rxn
   triglyceride (1-16:0, 2-16:1, 3-16:0) [endoplasmic reticulum membrane] => 0.80532 triglyceride backbone [endoplasmic reticulum membrane] + 0.512858 C16:0 chain [cytoplasm] + 0.254413 C16:1 chain [cytoplasm]
   Note: pseudo-reaction part of the SLIMEr formalism (PR #112); units in mg/gDWh

72. triglyceride (1-16:0, 2-18:1, 3-16:0) [endoplasmic reticulum membrane] SLIME rxn
   triglyceride (1-16:0, 2-18:1, 3-16:0) [endoplasmic reticulum membrane] => 0.833373 triglyceride backbone [endoplasmic reticulum membrane] + 0.512858 C16:0 chain [cytoplasm] + 0.282467 C18:1 chain [cytoplasm]
   Note: pseudo-reaction part of the SLIMEr formalism (PR #112); units in mg/gDWh

73. triglyceride (1-16:1, 2-16:1, 3-16:0) [endoplasmic reticulum membrane] SLIME rxn
   triglyceride (1-16:1, 2-16:1, 3-16:0) [endoplasmic reticulum membrane] => 0.803304 triglyceride backbone [endoplasmic reticulum membrane] + 0.256429 C16:0 chain [cytoplasm] + 0.508826 C16:1 chain [cytoplasm]
   Note: pseudo-reaction part of the SLIMEr formalism (PR #112); units in mg/gDWh

74. triglyceride (1-16:1, 2-18:1, 3-16:0) [endoplasmic reticulum membrane] SLIME rxn
   triglyceride (1-16:1, 2-18:1, 3-16:0) [endoplasmic reticulum membrane] => 0.831358 triglyceride backbone [endoplasmic reticulum membrane] + 0.256429 C16:0 chain [cytoplasm] + 0.254413 C16:1 chain [cytoplasm] + 0.282467 C18:1 chain [cytoplasm]
   Note: pseudo-reaction part of the SLIMEr formalism (PR #112); units in mg/gDWh

75. triglyceride (1-18:0, 2-16:1, 3-16:0) [endoplasmic reticulum membrane] SLIME rxn
   triglyceride (1-18:0, 2-16:1, 3-16:0) [endoplasmic reticulum membrane] => 0.833373 triglyceride backbone [endoplasmic reticulum membrane] + 0.256429 C16:0 chain [cytoplasm] + 0.254413 C16:1 chain [cytoplasm] + 0.284483 C18:0 chain [cytoplasm]
   Note: pseudo-reaction part of the SLIMEr formalism (PR #112); units in mg/gDWh

76. triglyceride (1-18:0, 2-18:1, 3-16:0) [endoplasmic reticulum membrane] SLIME rxn
   triglyceride (1-18:0, 2-18:1, 3-16:0) [endoplasmic reticulum membrane] => 0.861427 triglyceride backbone [endoplasmic reticulum membrane] + 0.256429 C16:0 chain [cytoplasm] + 0.284483 C18:0 chain [cytoplasm] + 0.282467 C18:1 chain [cytoplasm]
   Note: pseudo-reaction part of the SLIMEr formalism (PR #112); units in mg/gDWh

77. triglyceride (1-18:1, 2-16:1, 3-16:0) [endoplasmic reticulum membrane] SLIME rxn
   triglyceride (1-18:1, 2-16:1, 3-16:0) [endoplasmic reticulum membrane] => 0.831358 triglyceride backbone [endoplasmic reticulum membrane] + 0.256429 C16:0 chain [cytoplasm] + 0.254413 C16:1 chain [cytoplasm] + 0.282467 C18:1 chain [cytoplasm]
   Note: pseudo-reaction part of the SLIMEr formalism (PR #112); units in mg/gDWh

78. triglyceride (1-18:1, 2-18:1, 3-16:0) [endoplasmic reticulum membrane] SLIME rxn
   triglyceride (1-18:1, 2-18:1, 3-16:0) [endoplasmic reticulum membrane] => 0.859411 triglyceride backbone [endoplasmic reticulum membrane] + 0.256429 C16:0 chain [cytoplasm] + 0.564934 C18:1 chain [cytoplasm]
   Note: pseudo-reaction part of the SLIMEr formalism (PR #112); units in mg/gDWh

79. triglyceride (1-16:0, 2-16:1, 3-16:1) [endoplasmic reticulum membrane] SLIME rxn
   triglyceride (1-16:0, 2-16:1, 3-16:1) [endoplasmic reticulum membrane] => 0.803304 triglyceride backbone [endoplasmic reticulum membrane] + 0.256429 C16:0 chain [cytoplasm] + 0.508826 C16:1 chain [cytoplasm]
   Note: pseudo-reaction part of the SLIMEr formalism (PR #112); units in mg/gDWh

80. triglyceride (1-16:0, 2-18:1, 3-16:1) [endoplasmic reticulum membrane] SLIME rxn
   triglyceride (1-16:0, 2-18:1, 3-16:1) [endoplasmic reticulum membrane] => 0.831358 triglyceride backbone [endoplasmic reticulum membrane] + 0.256429 C16:0 chain [cytoplasm] + 0.254413 C16:1 chain [cytoplasm] + 0.282467 C18:1 chain [cytoplasm]
   Note: pseudo-reaction part of the SLIMEr formalism (PR #112); units in mg/gDWh

81. triglyceride (1-16:1, 2-16:1, 3-16:1) [endoplasmic reticulum membrane] SLIME rxn
   triglyceride (1-16:1, 2-16:1, 3-16:1) [endoplasmic reticulum membrane] => 0.801288 triglyceride backbone [endoplasmic reticulum membrane] + 0.763239 C16:1 chain [cytoplasm]
   Note: pseudo-reaction part of the SLIMEr formalism (PR #112); units in mg/gDWh

82. triglyceride (1-16:1, 2-18:1, 3-16:1) [endoplasmic reticulum membrane] SLIME rxn
   triglyceride (1-16:1, 2-18:1, 3-16:1) [endoplasmic reticulum membrane] => 0.829342 triglyceride backbone [endoplasmic reticulum membrane] + 0.508826 C16:1 chain [cytoplasm] + 0.282467 C18:1 chain [cytoplasm]
   Note: pseudo-reaction part of the SLIMEr formalism (PR #112); units in mg/gDWh

83. triglyceride (1-18:0, 2-16:1, 3-16:1) [endoplasmic reticulum membrane] SLIME rxn
   triglyceride (1-18:0, 2-16:1, 3-16:1) [endoplasmic reticulum membrane] => 0.831358 triglyceride backbone [endoplasmic reticulum membrane] + 0.508826 C16:1 chain [cytoplasm] + 0.284483 C18:0 chain [cytoplasm]
   Note: pseudo-reaction part of the SLIMEr formalism (PR #112); units in mg/gDWh

84. triglyceride (1-18:0, 2-18:1, 3-16:1) [endoplasmic reticulum membrane] SLIME rxn
   triglyceride (1-18:0, 2-18:1, 3-16:1) [endoplasmic reticulum membrane] => 0.859411 triglyceride backbone [endoplasmic reticulum membrane] + 0.254413 C16:1 chain [cytoplasm] + 0.284483 C18:0 chain [cytoplasm] + 0.282467 C18:1 chain [cytoplasm]
   Note: pseudo-reaction part of the SLIMEr formalism (PR #112); units in mg/gDWh

85. triglyceride (1-18:1, 2-16:1, 3-16:1) [endoplasmic reticulum membrane] SLIME rxn
   triglyceride (1-18:1, 2-16:1, 3-16:1) [endoplasmic reticulum membrane] => 0.829342 triglyceride backbone [endoplasmic reticulum membrane] + 0.508826 C16:1 chain [cytoplasm] + 0.282467 C18:1 chain [cytoplasm]
   Note: pseudo-reaction part of the SLIMEr formalism (PR #112); units in mg/gDWh

86. triglyceride (1-18:1, 2-18:1, 3-16:1) [endoplasmic reticulum membrane] SLIME rxn
   triglyceride (1-18:1, 2-18:1, 3-16:1) [endoplasmic reticulum membrane] => 0.857395 triglyceride backbone [endoplasmic reticulum membrane] + 0.254413 C16:1 chain [cytoplasm] + 0.564934 C18:1 chain [cytoplasm]
   Note: pseudo-reaction part of the SLIMEr formalism (PR #112); units in mg/gDWh

87. triglyceride (1-16:0, 2-16:1, 3-18:0) [endoplasmic reticulum membrane] SLIME rxn
   triglyceride (1-16:0, 2-16:1, 3-18:0) [endoplasmic reticulum membrane] => 0.833373 triglyceride backbone [endoplasmic reticulum membrane] + 0.256429 C16:0 chain [cytoplasm] + 0.254413 C16:1 chain [cytoplasm] + 0.284483 C18:0 chain [cytoplasm]
   Note: pseudo-reaction part of the SLIMEr formalism (PR #112); units in mg/gDWh

88. triglyceride (1-16:0, 2-18:1, 3-18:0) [endoplasmic reticulum membrane] SLIME rxn
   triglyceride (1-16:0, 2-18:1, 3-18:0) [endoplasmic reticulum membrane] => 0.861427 triglyceride backbone [endoplasmic reticulum membrane] + 0.256429 C16:0 chain [cytoplasm] + 0.284483 C18:0 chain [cytoplasm] + 0.282467 C18:1 chain [cytoplasm]
   Note: pseudo-reaction part of the SLIMEr formalism (PR #112); units in mg/gDWh

89. triglyceride (1-16:1, 2-16:1, 3-18:0) [endoplasmic reticulum membrane] SLIME rxn
   triglyceride (1-16:1, 2-16:1, 3-18:0) [endoplasmic reticulum membrane] => 0.831358 triglyceride backbone [endoplasmic reticulum membrane] + 0.508826 C16:1 chain [cytoplasm] + 0.284483 C18:0 chain [cytoplasm]
   Note: pseudo-reaction part of the SLIMEr formalism (PR #112); units in mg/gDWh

90. triglyceride (1-16:1, 2-18:1, 3-18:0) [endoplasmic reticulum membrane] SLIME rxn
   triglyceride (1-16:1, 2-18:1, 3-18:0) [endoplasmic reticulum membrane] => 0.859411 triglyceride backbone [endoplasmic reticulum membrane] + 0.254413 C16:1 chain [cytoplasm] + 0.284483 C18:0 chain [cytoplasm] + 0.282467 C18:1 chain [cytoplasm]
   Note: pseudo-reaction part of the SLIMEr formalism (PR #112); units in mg/gDWh

91. triglyceride (1-18:0, 2-16:1, 3-18:0) [endoplasmic reticulum membrane] SLIME rxn
   triglyceride (1-18:0, 2-16:1, 3-18:0) [endoplasmic reticulum membrane] => 0.861427 triglyceride backbone [endoplasmic reticulum membrane] + 0.254413 C16:1 chain [cytoplasm] + 0.568965 C18:0 chain [cytoplasm]
   Note: pseudo-reaction part of the SLIMEr formalism (PR #112); units in mg/gDWh

92. triglyceride (1-18:0, 2-18:1, 3-18:0) [endoplasmic reticulum membrane] SLIME rxn
   triglyceride (1-18:0, 2-18:1, 3-18:0) [endoplasmic reticulum membrane] => 0.889481 triglyceride backbone [endoplasmic reticulum membrane] + 0.568965 C18:0 chain [cytoplasm] + 0.282467 C18:1 chain [cytoplasm]
   Note: pseudo-reaction part of the SLIMEr formalism (PR #112); units in mg/gDWh

93. triglyceride (1-18:1, 2-16:1, 3-18:0) [endoplasmic reticulum membrane] SLIME rxn
   triglyceride (1-18:1, 2-16:1, 3-18:0) [endoplasmic reticulum membrane] => 0.859411 triglyceride backbone [endoplasmic reticulum membrane] + 0.254413 C16:1 chain [cytoplasm] + 0.284483 C18:0 chain [cytoplasm] + 0.282467 C18:1 chain [cytoplasm]
   Note: pseudo-reaction part of the SLIMEr formalism (PR #112); units in mg/gDWh

94. triglyceride (1-18:1, 2-18:1, 3-18:0) [endoplasmic reticulum membrane] SLIME rxn
   triglyceride (1-18:1, 2-18:1, 3-18:0) [endoplasmic reticulum membrane] => 0.887465 triglyceride backbone [endoplasmic reticulum membrane] + 0.284483 C18:0 chain [cytoplasm] + 0.564934 C18:1 chain [cytoplasm]
   Note: pseudo-reaction part of the SLIMEr formalism (PR #112); units in mg/gDWh

95. triglyceride (1-16:0, 2-16:1, 3-18:1) [endoplasmic reticulum membrane] SLIME rxn
   triglyceride (1-16:0, 2-16:1, 3-18:1) [endoplasmic reticulum membrane] => 0.831358 triglyceride backbone [endoplasmic reticulum membrane] + 0.256429 C16:0 chain [cytoplasm] + 0.254413 C16:1 chain [cytoplasm] + 0.282467 C18:1 chain [cytoplasm]
   Note: pseudo-reaction part of the SLIMEr formalism (PR #112); units in mg/gDWh

Subsystem: SLIME reaction